Mada85 (Talon-Jost/SynCom): L-isoleucine biosynthesis I (from threonine)
Organism: an organism or community that the file does not name
23 reactions and 8 genes.

reaction | equation | compartment | EC | gene rule | PMID
rxn00165_c0: L-serine ammonia-lyase | L-Serine -> Pyruvate + NH3 | cytosol | 4.3.1.17, 4.2.1.13 | gnl_DSMZ_unitig_0_quiver_consensus_2974591_2975775 | -
rxn00003_c0: pyruvate:pyruvate acetaldehydetransferase (decarboxylating) | H+ + 2 Pyruvate -> CO2 + ALCTT | cytosol | 2.2.1.6, 4.1.3.18 | gnl_DSMZ_unitig_0_quiver_consensus_932292_934139 and gnl_DSMZ_unitig_0_quiver_consensus_934206_934682 | -
rxn02185_c0: 2-Acetolactate pyruvate-lyase (carboxylating) | ALCTT + TPP <-> Pyruvate + 2-Hydroxyethyl-ThPP | cytosol | 2.2.1.6, 4.1.3.18 | gnl_DSMZ_unitig_0_quiver_consensus_932292_934139 and gnl_DSMZ_unitig_0_quiver_consensus_934206_934682 | -
rxn00011_c0: pyruvate:thiamin diphosphate acetaldehydetransferase (decarboxylating) | H+ + Pyruvate + TPP -> CO2 + 2-Hydroxyethyl-ThPP | cytosol | 1.2.4.1 | gnl_DSMZ_unitig_0_quiver_consensus_2909729_2908749 and gnl_DSMZ_unitig_0_quiver_consensus_932292_934139 and gnl_DSMZ_unitig_0_quiver_consensus_934206_934682 | -
rxn03194_c0: (S)-2-Aceto-2-hydroxybutanoate pyruvate-lyase (carboxylating) | 2-Hydroxyethyl-ThPP + 2-Oxobutyrate <-> TPP + 2-Aceto-2-hydroxybutanoate | cytosol | 2.2.1.6, 4.1.3.18 | gnl_DSMZ_unitig_0_quiver_consensus_932292_934139 and gnl_DSMZ_unitig_0_quiver_consensus_934206_934682 | -
rxn15491_c0: (S)-2-Acetolactate pyruvate-lyase (carboxylating) | TPP + (2S)-2-hydroxy-2-methyl-3-oxobutanoate <-> Pyruvate + 2-Hydroxyethyl-ThPP | cytosol | 2.2.1.6, 4.1.3.18 | gnl_DSMZ_unitig_0_quiver_consensus_932292_934139 and gnl_DSMZ_unitig_0_quiver_consensus_934206_934682 | -
rxn08043_c0: pyruvate:2-oxobutanoate acetaldehydetransferase (decarboxylating) | H+ + Pyruvate + 2-Oxobutyrate -> CO2 + 2-Aceto-2-hydroxybutanoate | cytosol | 2.2.1.6, 4.1.3.18 | gnl_DSMZ_unitig_0_quiver_consensus_932292_934139 and gnl_DSMZ_unitig_0_quiver_consensus_934206_934682 | -
rxn03436_c0: (S)-2-Aceto-2-hydroxybutanoate:NADP+ oxidoreductase (isomerizing) | 2-Aceto-2-hydroxybutanoate <-> (R)-3-Hydroxy-3-methyl-2-oxopentanoate | cytosol | 1.1.1.86, 1.1.1.89 | gnl_DSMZ_unitig_0_quiver_consensus_934797_935813 | -
rxn03435_c0: (R)-2,3-Dihydroxy-3-methylpentanoate:NADP+ oxidoreductase (isomerizing) | NADP + 2,3-Dihydroxy-3-methylvalerate <-> H+ + NADPH + (R)-3-Hydroxy-3-methyl-2-oxopentanoate | cytosol | 1.1.1.86, 1.1.1.89 | gnl_DSMZ_unitig_0_quiver_consensus_934797_935813 | -
rxn08764_c0: ketol-acid reductoisomerase (2-Acetolactate) | H+ + NADPH + 2-Aceto-2-hydroxybutanoate <-> NADP + 2,3-Dihydroxy-3-methylvalerate | cytosol | 1.1.1.86, 1.1.1.89 | gnl_DSMZ_unitig_0_quiver_consensus_934797_935813 | -
rxn03437_c0: (R)-2,3-Dihydroxy-3-methylpentanoate hydro-lyase | 2,3-Dihydroxy-3-methylvalerate -> H2O + 3MOP | cytosol | 4.2.1.9 | gnl_DSMZ_unitig_0_quiver_consensus_1554063_1552288 or gnl_DSMZ_unitig_0_quiver_consensus_939975_941807 | -
rxn01575_c0: L-Isoleucine:2-oxoglutarate aminotransferase | 2-Oxoglutarate + L-Isoleucine <-> L-Glutamate + 3MOP | cytosol | 2.6.1.42 | gnl_DSMZ_unitig_0_quiver_consensus_943198_944280 | -
rxn00806_c0: L-Leucine:2-oxoglutarate aminotransferase | 2-Oxoglutarate + L-Leucine <-> L-Glutamate + 4MOP | cytosol | 2.6.1.42 | gnl_DSMZ_unitig_0_quiver_consensus_943198_944280 | -
rxn00903_c0: L-Valine:2-oxoglutarate aminotransferase | 2-Oxoglutarate + L-Valine <-> L-Glutamate + 3-Methyl-2-oxobutanoate | cytosol | 2.6.1.42 | gnl_DSMZ_unitig_0_quiver_consensus_943198_944280 | -
rxn09889_c0: dihydroxy-acid dehydratase (2,3-dihydroxy-3-methylpentanoate) | 2,3-Dihydroxy-3-methylvalerate -> H2O + (R)-2-Oxo-3-methylpentanoate | cytosol | 4.2.1.9 | gnl_DSMZ_unitig_0_quiver_consensus_1554063_1552288 or gnl_DSMZ_unitig_0_quiver_consensus_939975_941807 | -
rxn15021_c0: pyruvate:pyruvate acetaldehydetransferase (decarboxylating) | H+ + 2 Pyruvate -> CO2 + (2S)-2-hydroxy-2-methyl-3-oxobutanoate | cytosol | 2.2.1.6, 4.1.3.18 | gnl_DSMZ_unitig_0_quiver_consensus_932292_934139 and gnl_DSMZ_unitig_0_quiver_consensus_934206_934682 | -
rxn15466_c0: (R)-2,3-Dihydroxy-3-methylbutanoate:NADP+ oxidoreductase (isomerizing) | NADP + (2R)-2,3-dihydroxy-3-methylbutanoate <-> H+ + NADPH + (2S)-2-hydroxy-2-methyl-3-oxobutanoate | cytosol | 1.1.1.86, 1.1.1.89 | gnl_DSMZ_unitig_0_quiver_consensus_934797_935813 | -
rxn15511_c0: (S)-2-Acetolactate methylmutase | (2S)-2-hydroxy-2-methyl-3-oxobutanoate <-> 2-Oxo-3-hydroxyisovalerate | cytosol | 1.1.1.86, 1.1.1.89 | gnl_DSMZ_unitig_0_quiver_consensus_934797_935813 | -
rxn03068_c0: (R)-2,3-Dihydroxy-3-methylbutanoate:NADP+ oxidoreductase (isomerizing) | NADP + 2,3-Dihydroxy-isovalerate <-> H+ + NADPH + 2-Oxo-3-hydroxyisovalerate | cytosol | 1.1.1.86, 1.1.1.89 | gnl_DSMZ_unitig_0_quiver_consensus_934797_935813 | -
rxn02186_c0: 2,3-Dihydroxy-3-methylbutanoate:NADP+ oxidoreductase (isomerizing) | H+ + ALCTT + NADPH -> NADP + 2,3-Dihydroxy-isovalerate | cytosol | 1.1.1.86, 1.1.1.89 | gnl_DSMZ_unitig_0_quiver_consensus_934797_935813 | -
rxn00898_c0: 2,3-Dihydroxy-3-methylbutanoate hydro-lyase | 2,3-Dihydroxy-isovalerate -> H2O + 3-Methyl-2-oxobutanoate | cytosol | 4.2.1.9 | gnl_DSMZ_unitig_0_quiver_consensus_1554063_1552288 or gnl_DSMZ_unitig_0_quiver_consensus_939975_941807 | -
rxn00737_c0: L-threonine ammonia-lyase (2-oxobutanoate-forming) | L-Threonine -> NH3 + 2-Oxobutyrate | cytosol | 4.3.1.19, 4.2.1.16 | gnl_DSMZ_unitig_0_quiver_consensus_2974591_2975775 | -
rxn15467_c0: (R)-2,3-Dihydroxy-3-methylbutanoate hydro-lyase | (2R)-2,3-dihydroxy-3-methylbutanoate -> H2O + 3-Methyl-2-oxobutanoate | cytosol | 4.2.1.9 | gnl_DSMZ_unitig_0_quiver_consensus_1554063_1552288 or gnl_DSMZ_unitig_0_quiver_consensus_939975_941807 | -